Pantothenate and CoA biosynthesis in an organism or community that the file does not name
Subsystem of TBE6-bin-05_model_KBase_model (celawson87/reverseEcology), a genome-scale metabolic model of an organism or community that the file does not name. It holds 11 reactions and 11 genes.
The model file names no subsystems; reactions are grouped by the subsystem or pathway that their identifiers have in BiGG, VMH, KEGG or MetaCyc, so a group may be only a fragment of its pathway.

reaction | equation | compartment | EC | gene rule | PMID
CoA:apo-[acyl-carrier-protein] pantetheinephosphotransferase | CoA + apo-ACP <-> Adenosine 3-5-bisphosphate + ACP | cytosol_0 | 2.7.8.-, 2.7.8.7 | ((TBE6-bin-05.genome.CDS.2611)) or ((TBE6-bin-05.genome.CDS.2032)) | -
ATP:pantothenate 4'-phosphotransferase | ATP + PAN <-> ADP + H+ + 4-phosphopantothenate | cytosol_0 | 2.7.1.33 | TBE6-bin-05.genome.CDS.2379 | -
4 Phosphopantothenate L cysteine ligase | CTP + L-Cysteine + 4-phosphopantothenate -> PPi + CMP + 2 H+ + (R)-4'-Phosphopantothenoyl-L-cysteine | cytosol_0 | 6.3.2.5 | TBE6-bin-05.genome.CDS.2812 | -
N-[(R)-4'-Phosphopantothenoyl]-L-cysteine carboxy-lyase | H+ + (R)-4'-Phosphopantothenoyl-L-cysteine -> CO2 + Phosphopantetheine | cytosol_0 | 4.1.1.36 | (TBE6-bin-05.genome.CDS.2812) and (TBE6-bin-05.genome.CDS.2812) | -
ATP:pantetheine-4'-phosphate adenylyltransferase | ATP + Phosphopantetheine <-> PPi + Dephospho-CoA | cytosol_0 | 2.7.7.3 | ((TBE6-bin-05.genome.CDS.2970)) or ((TBE6-bin-05.genome.CDS.1734)) | -
ATP:dephospho-CoA 3'-phosphotransferase | ATP + Dephospho-CoA -> ADP + CoA + H+ | cytosol_0 | 2.7.1.24 | TBE6-bin-05.genome.CDS.2145 | -
4 Phosphopantothenate L cysteine ligase | ATP + L-Cysteine + 4-phosphopantothenate -> PPi + AMP + 2 H+ + (R)-4'-Phosphopantothenoyl-L-cysteine | cytosol_0 | 6.3.2.5, 6.3.2.51 | TBE6-bin-05.genome.CDS.2812 | -
Pantoate NADP 2 oxidoreductase | NADP + Pantoate <-> NADPH + H+ + 2-Dehydropantoate | cytosol_0 | 1.1.1.169 | TBE6-bin-05.genome.CDS.2538 | -
5 10 Methylenetetrahydrofolate 3 methyl 2 oxobutanoate hydroxymethyltransferase | H2O + 3-Methyl-2-oxobutanoate + 5-10-Methylenetetrahydrofolate <-> Tetrahydrofolate + 2-Dehydropantoate | cytosol_0 | 2.1.2.11 | ((TBE6-bin-05.genome.CDS.2211)) or ((TBE6-bin-05.genome.CDS.1842)) | -
2,3-Dihydroxy-3-methylbutanoate:NADP+ oxidoreductase (isomerizing) | NADPH + H+ + ALCTT <-> NADP + 2,3-Dihydroxy-isovalerate | cytosol_0 | 1.1.1.86 | ((TBE6-bin-05.genome.CDS.2538)) or ((TBE6-bin-05.genome.CDS.2538)) | -
2,3-Dihydroxy-3-methylbutanoate hydro-lyase | 2,3-Dihydroxy-isovalerate -> H2O + 3-Methyl-2-oxobutanoate | cytosol_0 | 4.2.1.9 | TBE6-bin-05.genome.CDS.2541 | -